AGORA2 Helicobacter pylori Hp H 5b: Pentose phosphate pathway
Organism: Helicobacter pylori Hp H 5b
19 reactions and 16 genes.
Reactions are grouped by the subsystem they have in other AGORA2 strains.

1. arabinose isomerase, EC 5.3.1.3
   D-Arabinose <-> D-ribulose  (cytoplasm)

2. D-ribulokinase (reversible), EC 2.7.1.16, 2.7.1.47
   ATP + D-ribulose <-> ADP + H+ + D-ribulose 5-phosphate(2-)  (cytoplasm)
   Genes: AYS03_RS00900 or WP_001228598.1

3. Ribulose 5-Phosphate 3-Epimerase, EC 5.1.3.1
   D-ribulose 5-phosphate(2-) <-> D-xylulose 5-phosphate(2-)  (cytoplasm)
   Genes: WP_000861419.1 or AYS03_RS07940

4. D-xylulose-5-phosphate:thiamin diphosphate glycolaldehydetransferase
   H+ + Thiamine diphosphate + D-xylulose 5-phosphate(2-) <-> alpha,beta-Dihydroxyethyl-ThDP + Glyceraldehyde 3-phosphate  (cytoplasm)
   Genes: WP_001908196.1

5. Transaldolase, EC 2.2.1.2
   Glyceraldehyde 3-phosphate + Sedoheptulose 7-phosphate <-> D-Erythrose 4-phosphate + D-Fructose 6-phosphate  (cytoplasm)
   Genes: 992092.3.1594_41.peg

6. Sedoheptulose 1,7-bisphosphate D-glyceraldehyde-3-phosphate-lyase, EC 4.1.2.13
   Sedoheptulose 1,7-bisphosphate <-> Dihydroxyacetone phosphate + D-Erythrose 4-phosphate  (cytoplasm)
   Genes: AYS03_RS01240

7. Transketolase, EC 2.2.1.1
   D-Erythrose 4-phosphate + D-xylulose 5-phosphate(2-) <-> D-Fructose 6-phosphate + Glyceraldehyde 3-phosphate  (cytoplasm)
   Genes: 992092.3.447_42.peg

8. Transketolase, EC 2.2.1.1
   alpha-D-Ribose 5-phosphate + D-xylulose 5-phosphate(2-) <-> Glyceraldehyde 3-phosphate + Sedoheptulose 7-phosphate  (cytoplasm)
   Genes: 992092.3.447_42.peg

9. beta-D-Glucose-6-phosphateNADP+ 1-oxoreductase, EC 1.1.1.49
   beta-D-glucose 6-phosphate + NADP+ <-> 6-phospho-D-glucono-1,5-lactone + H+ + NADPH  (cytoplasm)
   Genes: 992092.3.781_46.peg

10. Glucose 6-Phosphate Dehydrogenase, EC 1.1.1.363, 1.1.1.49
   D-Glucose 6-phosphate + NADP+ <-> 6-phospho-D-glucono-1,5-lactone + H+ + NADPH  (cytoplasm)
   Genes: 992092.3.781_46.peg

11. 6-Phosphogluconolactonase, EC 3.1.1.31
   6-phospho-D-glucono-1,5-lactone + H2O -> 6-Phospho-D-gluconate + H+  (cytoplasm)
   Genes: 992092.3.780_31.peg

12. 6-phosphogluconate dehydratase, EC 4.2.1.12
   6-Phospho-D-gluconate -> 2-Dehydro-3-deoxy-D-gluconate 6-phosphate + H2O  (cytoplasm)
   Genes: 992092.3.782_2.peg

13. 2-dehydro-3-deoxy-phosphogluconate aldolase, EC 4.1.2.14
   2-Dehydro-3-deoxy-D-gluconate 6-phosphate -> Glyceraldehyde 3-phosphate + Pyruvate  (cytoplasm)

14. Glucose dehydrogenase (ubiquinone-8 as acceptor), periplasmatic
   D-glucose [periplasm] + H2O [periplasm] + Ubiquinone-8 [cytoplasm] -> D-gluconate [periplasm] + H+ [periplasm] + Ubiquinol-8 [cytoplasm]

15. gluconokinase, EC 2.7.1.12
   ATP + D-gluconate -> 6-Phospho-D-gluconate + ADP + H+  (cytoplasm)

16. ATP:Sedoheptulose 1-Phosphotransferase, EC 2.7.1.3
   Sedoheptulose + ATP <-> Sedoheptulose 1-phosphate + ADP + H+  (cytoplasm)
   Genes: WP_025444818.1

17. Phosphopentomutase, EC 5.4.2.-, 5.4.2.2, 5.4.2.7
   alpha-D-Ribose 1-phosphate <-> alpha-D-Ribose 5-phosphate  (cytoplasm)
   Genes: AYS03_RS06270 or WP_001172193.1

18. Phosphoribosylpyrophosphate Synthetase, EC 2.7.6.1
   ATP + alpha-D-Ribose 5-phosphate <-> AMP + H+ + 5-Phospho-alpha-D-ribose 1-diphosphate  (cytoplasm)
   Genes: AYS03_RS04755 or WP_001886458.1

19. 2-Deoxy-D-Ribose 1-Phosphate 1, 5-Phosphomutase Ec:5.4.2.7
   2-Deoxy-D-ribose 1-phosphate <-> 2-deoxy-D-ribose 5-phosphate(2-)  (cytoplasm)
   Genes: AYS03_RS06270 or WP_001172193.1

Genes: 992092.3.782_2.peg, AYS03_RS01240, 992092.3.781_46.peg, WP_025444818.1, 992092.3.780_31.peg, AYS03_RS06270, WP_001172193.1, AYS03_RS04755, WP_001886458.1, AYS03_RS00900, WP_001228598.1, WP_000861419.1, AYS03_RS07940, 992092.3.1594_41.peg, WP_001908196.1, 992092.3.447_42.peg